Pyrimidine catabolism in Acinetobacter baumannii ABNIH4
Subsystem of AGORA2 Acinetobacter baumannii ABNIH4, a genome-scale metabolic model of Acinetobacter baumannii ABNIH4, version 2.01. It holds 8 reactions and 6 genes.

1. DUTP Diphosphatase (DUTPDP), EC 3.6.1.-, 3.6.1.23, 3.6.1.9
   dUTP + H2O => dUMP + H+ + Diphosphate  (cytosol)
   Genes: ABNIH4_RS32040 or ABNIH4_RS36900
   Rhea 10251; KEGG R02100; MetaNetX MNXR97822

2. 5-Nucleotidase (dUMP) (NTD1), EC 3.1.3.5, 3.1.3.89
   dUMP + H2O => Deoxyuridine + phosphate  (cytosol)
   Genes: ABNIH4_RS22010 or (ABNIH4_RS26470 or ABNIH4_RS30490)
   Rhea 29358; KEGG R02102; MetaNetX MNXR102028

3. 5-Nucleotidase (dCMP) (NTD3), EC 3.1.3.5, 3.1.3.89
   dCMP + H2O => Deoxycytidine + phosphate  (cytosol)
   Genes: ABNIH4_RS22010
   Rhea 29366; KEGG R01664; MetaNetX MNXR102033

4. 5-Nucleotidase (CMP) (NTD4), EC 3.1.3.5, 3.1.3.91
   CMP + H2O => Cytidine + phosphate  (cytosol)
   Genes: ABNIH4_RS22010
   Rhea 29370; KEGG R00511; MetaNetX MNXR102034

5. pyrimidine nucleoside phosphorylase cytosine (PYNP1r), EC 2.4.2.2
   cytosine + alpha-D-Ribose 1-phosphate <=> Cytidine + phosphate  (cytosol)
   MetaNetX MNXR4547

6. 5-Nucleotidase (dTMP) (NTD5), EC 3.1.3.35, 3.1.3.5, 3.1.3.89
   dTMP + H2O => phosphate + Thymidine  (cytosol)
   Genes: ABNIH4_RS22010
   Rhea 11083; KEGG R01569; MetaNetX MNXR102035

7. P1,P4-Bis(5-nucleosyl)-tetraphosphate nucleotidohydrolase (UP4GH), EC 3.6.1.17
   H2O + P1,P4-Bis(5-uridyl) tetraphosphate; UppppU <=> 2 H+ + UMP + UTP  (cytosol)
   Genes: ABNIH4_RS39740
   MetaNetX MNXR73713

8. 5-Nucleotidase (UMP) (NTD2), EC 3.1.3.5
   H2O + UMP => phosphate + Uridine  (cytosol)
   Genes: ABNIH4_RS22010
   Rhea 29362; KEGG R00963; MetaNetX MNXR102032